De Novo Triacylglycerol Biosynthesis TG(16:1(9Z)/24:0/20:5(5Z,8Z,11Z,14Z,17Z)) (SMP0154504, PW156173)

Organism: Bos taurus
Category: Metabolite Pathway / Metabolic
Propagated by homology from SMP0021297

Reactions among these elements:
1. Dihydroxyacetone phosphate + NADH => Glycerol 3-phosphate + NAD; catalyst: Glycerol-3-phosphate dehydrogenase [NAD(+)], cytoplasmic (GPD1)
2. Palmitoleyl-CoA + Glycerol 3-phosphate => Coenzyme A + LysoPA(16:1(9Z)/0:0); catalyst: Glycerol-3-phosphate acyltransferase (GNPAT), glycerol-3-phosphate acyltransferase
3. LysoPA(16:1(9Z)/0:0) + Tetracosanoyl-CoA   => Coenzyme A + PA(16:1(9Z)/24:0); catalyst: 1-Acyl-sn-glycerol-3-phosphate acyltransferase (AGPAT1)
4. PA(16:1(9Z)/24:0) + Water => DG(16:1(9Z)/24:0/0:0) + Phosphate; catalyst: Phosphatidate phosphatase
5. DG(16:1(9Z)/24:0/0:0) + Eicosapentaenoyl-CoA => TG(16:1(9Z)/24:0/20:5(5Z,8Z,11Z,14Z,17Z)) + Coenzyme A; catalyst: Diacylglycerol O-acyltransferase

Proteins:
Glycerol-3-phosphate dehydrogenase [NAD(+)], cytoplasmic (GPD1, Q5EA88)

Metabolites:
Coenzyme A; DG(16:1(9Z)/24:0/0:0); Dihydroxyacetone phosphate; Eicosapentaenoyl-CoA; Glycerol 3-phosphate; Hydrogen Ion; LysoPA(16:1(9Z)/0:0); NAD; NADH; PA(16:1(9Z)/24:0); Palmitoleyl-CoA; Phosphate; Tetracosanoyl-CoA  ; TG(16:1(9Z)/24:0/20:5(5Z,8Z,11Z,14Z,17Z)); Water

Description:
A triglyceride (TG, triacylglycerol, TAG, or triacylglyceride) is an ester derived from glycerol and three fatty acids. Triglycerides are the main constituents of body fat in humans and other animals, as well as vegetable fat. They are also present in the blood to enable the bidirectional transference of adipose fat and blood glucose from the liver, and are a major component of human skin oils. (Wikipedia) De novo biosynthesis of triglycerides is also known as the phosphatidic acid pathway, and it is mainly associated with the liver and adipose tissue. All membrane-localized enzymes are coloured dark green in the image. First, dihydroxyacetone phosphate (or glycerone phosphate) from glycolysis is used by the cytosolic enzyme glycerol-3-phosphate dehydrogenase [NAD(+)] to synthesize sn-glycerol 3-phosphate. Second, the mitochondrial outer membrane enzyme glycerol-3-phosphate acyltransferase esterifies an acyl-group to the sn-1 position of sn-glycerol 3-phosphate to form 1-acyl-sn-glycerol 3-phosphate (lysophosphatidic acid or LPA). The next three steps are localized to the endoplasmic reticulum membrane. The enzyme 1-acyl-sn-glycerol-3-phosphate acyltransferase converts LPA into phosphatidic acid (1,2-diacyl-sn-glycerol 3-phosphate) by esterifying an acyl-group to the sn-2 position of the glycerol backbone. Next, magnesium-dependent phosphatidate phosphatase catalyzes the conversion of phosphatidic acid into diacylglycerol. Last, the enzyme diacylglycerol O-acyltransferase synthesizes triacylglycerol from diacylglycerol and a fatty acyl-CoA.

References:
PMID 16305752, PMID 16276094, PMID 11860120, PMID 19393038, PMID 11827942, PMID 12077321